Cardiolipin Biosynthesis CL(15:0/18:0/i-20:0/22:0) (SMP0662396)

Organism: Rattus norvegicus
Category: Metabolite Pathway / Metabolic
Propagated by homology from SMP0221880

Summary
Cardiolipin (CL) is an important component of the inner mitochondrial membrane where it constitutes about 20% of the total lipid composition. It is essential for the optimal function of numerous enzymes that are involved in mitochondrial energy metabolism (Wikipedia). Cardiolipin biosynthesis occurs mainly in the mitochondria, but there also exists an alternative synthesis route for CDP-diacylglycerol that takes place in the endoplasmic reticulum. This second route may supplement this pathway. All membrane-localized enzymes are coloured dark green in the image. First, dihydroxyacetone phosphate (or glycerone phosphate) from glycolysis is used by the cytosolic enzyme glycerol-3-phosphate dehydrogenase [NAD(+)] to synthesize sn-glycerol 3-phosphate. Second, the mitochondrial outer membrane enzyme glycerol-3-phosphate acyltransferase esterifies an acyl-group to the sn-1 position of sn-glycerol 3-phosphate to form 1-acyl-sn-glycerol 3-phosphate (lysophosphatidic acid or LPA). Third, the enzyme 1-acyl-sn-glycerol-3-phosphate acyltransferase converts LPA into phosphatidic acid (PA or 1,2-diacyl-sn-glycerol 3-phosphate) by esterifying an acyl-group to the sn-2 position of the glycerol backbone. PA is then transferred to the inner mitochondrial membrane to continue cardiolipin synthesis. Fourth, magnesium-dependent phosphatidate cytidylyltransferase catalyzes the conversion of PA into CDP-diacylglycerol. Fifth, CDP-diacylglycerol--glycerol-3-phosphate 3-phosphatidyltransferase synthesizes phosphatidylglycerophosphate (PGP). Sixth, phosphatidylglycerophosphatase and protein-tyrosine phosphatase dephosphorylates PGP to form phosphatidylglycerol (PG). Last, cardiolipin synthase catalyzes the synthesis of cardiolipin by transferring a phosphatidyl group from a second CDP-diacylglycerol to PG. It requires a divalent metal cation cofactor.

References
PMID 15057822, PMID 22673903, PMID 15489334, PMID 15632090